Nucleotide Salvage Pathway in Bacillus subtilis subsp. subtilis str. 168
Subsystem of NaH2_transposed_filled_constrained (YahyaFarooqi/AntiGEM), a genome-scale metabolic model of Bacillus subtilis subsp. subtilis str. 168. It holds 28 reactions and 19 genes.
The model file names no subsystems; reactions are grouped by the subsystem or pathway that their identifiers have in BiGG, VMH, KEGG or MetaCyc, so a group may be only a fragment of its pathway.

- AMP + ATP => 2 ADP in the cytosol. Adenylate kinase (EC 2.7.4.3), encoded by adk.
- ATP + Cytidine => ADP + CMP + H+ in the cytosol. ATP:cytidine 5'-phosphotransferase (EC 2.7.1.48, 2.7.1.213), encoded by udk.
- ATP + CMP => ADP + CDP in the cytosol. Cytidylate kinase (CMP) (EC 2.7.4.25, 2.7.4.14), encoded by cmk.
- ATP + CDP => ADP + CTP in the cytosol. Nucleoside-diphosphate kinase (ATP:CDP) (EC 2.7.4.6), encoded by ndk.
- CDP + Reduced thioredoxin => DCDP + H2O + Oxidized thioredoxin in the cytosol. Ribonucleoside-diphosphate reductase (CDP) (EC 1.17.4.1), encoded by nrdE and nrdF and nrdI.
- ATP + DCDP => ADP + DCTP in the cytosol. Nucleoside-diphosphate kinase (ATP:dCDP) (EC 2.7.4.6), encoded by ndk.
- ATP + DGMP => ADP + DGDP in the cytosol. Deoxyguanylate kinase (dGMP:ATP) (EC 2.7.4.13, 2.7.4.12, 2.7.4.8), encoded by gmk.
- ATP + DGDP => ADP + DGTP in the cytosol. Nucleoside-diphosphate kinase (ATP:dGDP) (EC 2.7.4.6), encoded by ndk.
- ATP + GMP => ADP + GDP in the cytosol. Guanylate kinase (GMP:ATP) (EC 2.7.4.8), encoded by gmk.
- ATP + Deoxyuridine => ADP + DUMP + H+ in the cytosol. Deoxyuridine kinase (ATP:Deoxyuridine) (EC 2.7.1.145, 2.7.1.21), encoded by tdk. Closed in the default model.
- DUMP + 5,10-Methylenetetrahydrofolate => 7,8-Dihydrofolate + DTMP in the cytosol. Thymidylate synthase (EC 2.1.1.45), encoded by thyA or thyB.
- ATP + DTMP => ADP + DTDP in the cytosol. DTMP kinase (EC 2.7.4.13, 2.7.4.12, 2.7.4.9), encoded by tmk.
- ATP + DTDP => ADP + DTTP in the cytosol. Nucleoside-diphosphate kinase (ATP:dTDP) (EC 2.7.4.6), encoded by ndk.
- DTMP + H2O => Phosphate + Thymidine in the cytosol. 5'-nucleotidase (dTMP) (EC 3.1.3.35, 3.1.3.89, 3.1.3.5), encoded by yfkN.
- Phosphate + Thymidine => 2-Deoxy-D-ribose 1-phosphate + Thymine in the cytosol. Thymidine phosphorylase (EC 2.4.2.4, 2.4.2.2), encoded by pdp.
- 2-Deoxy-D-ribose 1-phosphate + Guanine => Deoxyguanosine + Phosphate in the cytosol. Purine-nucleoside phosphorylase (Deoxyguanosine) (EC 2.4.2.1, 2.4.2.4), encoded by deoD or pupG.
- GMP + Diphosphate => Guanine + 5-Phospho-alpha-D-ribose 1-diphosphate in the cytosol. Guanine phosphoribosyltransferase (EC 2.4.2.8, 2.4.2.7, 2.4.2.22), encoded by hprT.
- Deoxyuridine + Phosphate => 2-Deoxy-D-ribose 1-phosphate + Uracil in the cytosol. Deoxyuridine phosphorylase (EC 2.4.2.3, 2.4.2.1, 2.4.2.4, 2.4.2.2), encoded by pdp. Closed in the default model.
- ATP + GDP => ADP + GTP in the cytosol. Nucleoside-diphosphate kinase (ATP:GDP) (EC 2.7.4.6), encoded by ndk.
- ATP + UDP => ADP + UTP in the cytosol. Nucleoside-diphosphate kinase (ATP:UDP) (EC 2.7.4.6), encoded by ndk.
- Phosphate + Uridine => Alpha-D-Ribose 1-phosphate + Uracil in the cytosol. Pyrimidine-nucleoside phosphorylase (uracil) (EC 2.4.2.3, 2.4.2.2), encoded by pdp. Closed in the default model.
- Adenine + Alpha-D-Ribose 1-phosphate => Adenosine + Phosphate in the cytosol. Purine-nucleoside phosphorylase (Adenosine) (EC 2.4.2.1), encoded by pupG or deoD.
- ATP + H+ + Nicotinate D-ribonucleotide => Deamino-NAD+ + Diphosphate in the cytosol. Nicotinate-nucleotide adenylyltransferase (EC 2.7.7.18, 2.7.7.1), encoded by nadD.
- Reduced thioredoxin + UDP => DUDP + H2O + Oxidized thioredoxin in the cytosol. Ribonucleoside-diphosphate reductase (UDP) (EC 1.17.4.1), encoded by nrdE and nrdF and nrdI.
- ATP + UMP => ADP + UDP in the cytosol. UMP kinase (EC 2.7.4.4, 2.7.4.22, 2.7.4.14), encoded by cmk or pyrH.
- Deoxyadenosine + Phosphate => 2-Deoxy-D-ribose 1-phosphate + Adenine in the cytosol. Purine-nucleoside phosphorylase (Deoxyadenosine) (EC 2.4.2.1), encoded by deoD or pupG.
- ADP + Reduced thioredoxin => DADP + H2O + Oxidized thioredoxin in the cytosol. Ribonucleoside-diphosphate reductase (ADP) (EC 1.17.4.1), encoded by nrdE and nrdF and nrdI.
- ADP + DADP => ATP + DAMP in the cytosol. Deoxyadenylate kinase (EC 2.7.4.11, 2.7.4.13, 2.7.4.3), encoded by adk.